iCN718 strain model 470.2672: Glycolysis/ Gluconeogenesis
Organism: Acinetobacter baumannii strain 470.2672
17 reactions and 30 genes.

1. Aldose 1-epimerase (glucose) (GALM1)
   D-Glucose (glc__bD_c) ⇌ D-Glucose (glc__D_c)  (cytosol)
   Genes: ABAYE2829

2. Phosphoglucomutase (PGMT), EC 5.4.2.2, 5.4.2.5, 5.4.2.8
   D-Glucose 1-phosphate ⇌ D-Glucose 6-phosphate  (cytosol)
   Genes: ABAYE2928 or ABAYE3800

3. Glucose 6 phosphate isomerase (G6PI), EC 5.1.3.15, 5.3.1.9
   D-Glucose 6-phosphate ⇌ Beta D glucose 6 phosphate C6H11O9P  (cytosol)
   Genes: ABAYE3801

4. Glucose 6 phosphate isomerase (G6PI3), EC 5.3.1.9
   Beta D glucose 6 phosphate C6H11O9P ⇌ D-Fructose 6-phosphate  (cytosol)
   Genes: ABAYE3801

5. Glucose-6-phosphate isomerase (PGI), EC 5.3.1.9
   D-Glucose 6-phosphate ⇌ D-Fructose 6-phosphate  (cytosol)
   Genes: ABAYE3801

6. Fructose-bisphosphatase (FBP), EC 3.1.3.11
   D-Fructose 1,6-bisphosphate + H2O → D-Fructose 6-phosphate + Phosphate  (cytosol)
   Genes: ABAYE0899

7. Fructose-bisphosphate aldolase (FBA), EC 4.1.2.13
   D-Fructose 1,6-bisphosphate ⇌ Dihydroxyacetone phosphate + Glyceraldehyde 3-phosphate  (cytosol)
   Genes: ABAYE2088

8. Triose-phosphate isomerase (TPI), EC 5.3.1.1
   Dihydroxyacetone phosphate ⇌ Glyceraldehyde 3-phosphate  (cytosol)
   Genes: ABAYE3443

9. Glyceraldehyde-3-phosphate dehydrogenase (GAPD), EC 1.2.1.12, 1.2.1.59
   Glyceraldehyde 3-phosphate + Nicotinamide adenine dinucleotide + Phosphate ⇌ 3-Phospho-D-glyceroyl phosphate + H+ + Nicotinamide adenine dinucleotide - reduced  (cytosol)
   Genes: ABAYE0958

10. Phosphoglycerate kinase (PGK), EC 2.7.2.3
   3-Phospho-D-glycerate + ATP C10H12N5O13P3 ⇌ 3-Phospho-D-glyceroyl phosphate + ADP C10H12N5O10P2  (cytosol)
   Genes: ABAYE2090

11. Phosphoglycerate mutase (PGM), EC 5.4.2.1, 5.4.2.11, 5.4.2.12
   D-Glycerate 2-phosphate ⇌ 3-Phospho-D-glycerate  (cytosol)
   Genes: ABAYE3537

12. Enolase (ENO), EC 4.2.1.11
   D-Glycerate 2-phosphate ⇌ H2O + Phosphoenolpyruvate  (cytosol)
   Genes: ABAYE1669

13. Alcohol dehydrogenase (ethanol) (ALCD2x), EC 1.1.1.1, 1.1.1.71
   Ethanol + Nicotinamide adenine dinucleotide ⇌ Acetaldehyde + H+ + Nicotinamide adenine dinucleotide - reduced  (cytosol)
   Genes: ABAYE0763 or ABAYE1463 or ABAYE1522 or ABAYE1861 or p2ABAYE0004 or p3ABAYE0020 or p3ABAYE0024

14. Aldehyde dehydrogenase (acetaldehyde, NAD) (ALDD2x), EC 1.2.1.3, 1.2.1.5
   Acetaldehyde + H2O + Nicotinamide adenine dinucleotide → Acetate + 2 H+ + Nicotinamide adenine dinucleotide - reduced  (cytosol)
   Genes: ABAYE1028 or ABAYE1460 or ABAYE2333 or ABAYE2837

15. Acetyl-CoA synthetase (ACS), EC 6.2.1.1
   Acetate + ATP C10H12N5O13P3 + Coenzyme A ⇌ Acetyl-CoA + AMP C10H12N5O7P + Diphosphate  (cytosol)
   Genes: ABAYE0179 or ABAYE1413 or ABAYE3766

16. Pyruvate dehydrogenase (dihydrolipoamide) reversible (PDHbr), EC 2.3.1.12, 2.3.1.168
   S-Acetyldihydrolipoamide + Coenzyme A ⇌ Acetyl-CoA + Dihydrolipoamide C8H17NOS2  (cytosol)
   Genes: ABAYE0158 or ABAYE1946

17. Pyruvate dehydrogenase (dihydrolipoamide dehydrogenase) reversible (PDHcr), EC 1.8.1, 1.8.1.4
   Dihydrolipoamide C8H17NOS2 + Nicotinamide adenine dinucleotide → H+ + Lipoamide C8H15NOS2 + Nicotinamide adenine dinucleotide - reduced  (cytosol)
   Genes: ABAYE0505 or ABAYE0782 or ABAYE1945